The Consensus Genome-Scale Metabolic Model of Yeast (kaistsystemsbiology/MEResource): Glycine, serine and threonine metabolism
Organism: Saccharomyces cerevisiae S288C
7 reactions and 6 genes.
The model file names no subsystems; reactions are grouped by the subsystem or pathway that their identifiers have in BiGG, VMH, KEGG or MetaCyc, so a group may be only a fragment of its pathway.

1. glycine hydroxymethyltransferase (GHMT2rm), EC 2.1.2.1
   L-serine + THF <-> 5,10-methylenetetrahydrofolate + H2O + L-glycine  (mitochondrion)
   Genes: SHM1 [YBR263W]
   Evidence: PMID 22672422, 8852837

2. 5-aminolevulinate synthase (ALASm), EC 2.3.1.37
   H+ + L-glycine + succinyl-CoA -> 5-aminolevulinate + carbon dioxide + coenzyme A  (mitochondrion)
   Genes: HEM1 [YDR232W]

3. glycine-cleavage complex (lipoamide) (GCC2am), EC 1.4.4.2, 1.8.1.4, 2.1.2.10
   H+ + L-glycine + lipoamide -> carbon dioxide + S(8)-aminomethyldihydrolipoamide  (mitochondrion)
   Genes: GCV3 [YAL044C] and GCV1 [YDR019C] and LPD1 [YFL018C] and GCV2 [YMR189W]

4. glycine-cleavage system (lipoamide) (GCC2bim), EC 1.4.4.2, 1.8.1.4, 2.1.2.10
   S(8)-aminomethyldihydrolipoamide + THF -> 5,10-methylenetetrahydrofolate + ammonium + dihydrolipoamide  (mitochondrion)
   Genes: GCV3 [YAL044C] and GCV1 [YDR019C] and LPD1 [YFL018C] and GCV2 [YMR189W]

5. glycine-cleavage complex (lipoylprotein) (GCCam), EC 1.4.4.2, 1.8.1.4, 2.1.2.10
   L-glycine + lipoylprotein -> carbon dioxide + S(8)-aminomethyldihydrolipoylprotein  (mitochondrion)
   Genes: GCV3 [YAL044C] and GCV1 [YDR019C] and LPD1 [YFL018C] and GCV2 [YMR189W]

6. glycine-cleavage complex (lipoylprotein) (GCCbim), EC 1.4.4.2, 1.8.1.4, 2.1.2.10
   H+ + S(8)-aminomethyldihydrolipoylprotein + THF -> 5,10-methylenetetrahydrofolate + ammonium + dihydrolipoylprotein  (mitochondrion)
   Genes: GCV3 [YAL044C] and GCV1 [YDR019C] and LPD1 [YFL018C] and GCV2 [YMR189W]

7. glycine-cleavage complex (lipoylprotein) (GCCcm), EC 1.4.4.2, 1.8.1.4, 2.1.2.10
   dihydrolipoylprotein + NAD -> H+ + lipoylprotein + NADH  (mitochondrion)
   Genes: GCV3 [YAL044C] and GCV1 [YDR019C] and LPD1 [YFL018C] and GCV2 [YMR189W]

Genes: HEM1, SHM1, GCV3, GCV1, LPD1, GCV2